A KEGG organism pathway
Organism: Ochrobactrum sp. EEELCW01 (Prokaryotes > Bacteria > Alphaproteobacteria > Ochrobactrum)
Derived from the reference map by orthology, which does not show that the pathway is active here.
Only part of this genome's gene assignments is listed here.

[Reactions]
cis-beta-D-Glucosyl-2-hydroxycinnamate => cis-2-Hydroxycinnamate. cis-beta-D-Glucosyl-2-hydroxycinnamate + H2O <=> cis-2-Hydroxycinnamate + D-Glucose (R04998, EC 3.2.1.21). Catalysed by beta-glucosidase: GTN27_22130.

The pathway described above: Biosynthesis of various plant secondary metabolites - Ochrobactrum sp. EEELCW01
KEGG pathway ocl00999
Class: Metabolism > Biosynthesis of other secondary metabolites
